L-alanine degradation II (to D-lactate) in Phycisphaera mikurensis
Subsystem of Phycisphaera-mikurensis (paromita98/RECONSTRUCTION-OF-GENOME-SCALE-METABOLIC-MODEL), a genome-scale metabolic model of Phycisphaera mikurensis. It holds 3 reactions.

- NAD + D-Lactate <=> Pyruvate + H+ + NADH in the cytosol. (R)-Lactate:NAD+ oxidoreductase (EC 1.1.1.28), no gene assigned.
- 2-Oxoglutarate + L-Alanine <=> Pyruvate + L-Glutamate in the cytosol. L-Alanine:2-oxoglutarate aminotransferase (EC 2.6.1.2), no gene assigned.
- H2O + NAD + L-Glutamate <=> H+ + NH3 + NADH + 2-Oxoglutarate in the cytosol. L-Glutamate:NAD+ oxidoreductase (deaminating) (EC 1.4.1.3), no gene assigned.